One subsystem of GCA_023347275.1 (dienerlab/2026_strain_course), a genome-scale metabolic model of an organism or community that the file does not name: 21 reactions and 1 gene.

- CoA + 3-Oxoadipyl-CoA => Acetyl-CoA + Succinyl-CoA in the cytosol. Succinyl-CoA:acetyl-CoA C-acyltransferase (EC 2.3.1.16, 2.3.1.9), encoded by CP094468_1_797. KEGG R00829; MetaNetX MNXR94967.
- 2 Acetyl-CoA <=> CoA + Acetoacetyl-CoA in the cytosol. Acetyl-CoA:acetyl-CoA C-acetyltransferase (EC 2.3.1.16, 2.3.1.9), encoded by CP094468_1_797. KEGG R00238; MetaNetX MNXR95194.
- Acetyl-CoA + Propionyl-CoA <=> CoA + 2-Methylacetoacetyl-CoA in the cytosol. acetyl-CoA:propanoyl-CoA 2-C-acetyltransferase (EC 2.3.1.16, 2.3.1.9), encoded by CP094468_1_797. KEGG R00927; MetaNetX MNXR95195.
- Acetyl-CoA + Butyryl-CoA <=> CoA + 3-Oxohexanoyl-CoA in the cytosol. butanoyl-CoA:acetyl-CoA C-butanoyltransferase (EC 2.3.1.16, 2.3.1.9), encoded by CP094468_1_797. KEGG R01177; MetaNetX MNXR95196.
- Acetyl-CoA + Octanoyl-CoA <=> CoA + 3-Oxodecanoyl-CoA in the cytosol. Octanoyl-CoA:acetyl-CoA C-acyltransferase (EC 2.3.1.16, 2.3.1.9), encoded by CP094468_1_797. KEGG R03778; MetaNetX MNXR95198.
- Acetyl-CoA + Myristoyl-CoA <=> CoA + 3-Oxopalmitoyl-CoA in the cytosol. myristoyl-CoA:acetylCoA C-myristoyltransferase (EC 2.3.1.16, 2.3.1.9), encoded by CP094468_1_797. KEGG R03991; MetaNetX MNXR95203.
- Acetyl-CoA + Decanoyl-CoA <=> CoA + 3-Oxododecanoyl-CoA in the cytosol. Decanoyl-CoA:acetyl-CoA C-acyltransferase (EC 2.3.1.16, 2.3.1.9), encoded by CP094468_1_797. KEGG R04742; MetaNetX MNXR95200.
- Acetyl-CoA + Hexanoyl-CoA <=> CoA + 3-Oxooctanoyl-CoA in the cytosol. Hexanoyl-CoA:acetyl-CoA C-acyltransferase (EC 2.3.1.16, 2.3.1.9), encoded by CP094468_1_797. KEGG R04747; MetaNetX MNXR109092.
- CoA + Benzoyl acetyl-CoA <=> H+ + Acetyl-CoA + Benzoyl-CoA in the cytosol. rxn03796 (EC 2.3.1.16, 2.3.1.9), encoded by CP094468_1_797. KEGG R05506; MetaNetX MNXR109642.
- Acetyl-CoA + Acyl-CoA <=> CoA + 3-Oxoacyl-CoA in the cytosol. Acyl-CoA:acetyl-CoA C-acyltransferase (EC 2.3.1.16, 2.3.1.9), encoded by CP094468_1_797. KEGG R00391; MetaNetX MNXR100928.
- H+ + CO2 + Acetyl-CoA + 2 Reducedferredoxin <=> Pyruvate + CoA + 2 Oxidizedferredoxin in the cytosol. pyruvate ferredoxin oxidoreductase (EC 1.2.7.1), no gene assigned.
- Acetyl-CoA + Lauroyl-CoA <=> CoA + 3-Oxotetradecanoyl-CoA in the cytosol. Lauroyl-CoA:acetyl-CoA C-acyltransferase (EC 2.3.1.16, 2.3.1.9), encoded by CP094468_1_797. KEGG R03858; MetaNetX MNXR95201.
- Acetyl-CoA + OPC6-CoA <=> CoA + 3-Oxo-OPC8-CoA in the cytosol. rxn07681 (EC 2.3.1.16, 2.3.1.9), encoded by CP094468_1_797. KEGG R07891; MetaNetX MNXR111474.
- Acetyl-CoA + OPC4-CoA <=> CoA + 3-Oxo-OPC6-CoA in the cytosol. rxn07685 (EC 2.3.1.16, 2.3.1.9), encoded by CP094468_1_797. KEGG R07895; MetaNetX MNXR111478.
- Acetyl-CoA + (+)-7-Isojasmonic acid CoA <=> CoA + 3-Oxo-OPC4-CoA in the cytosol. rxn07689 (EC 2.3.1.16, 2.3.1.9), encoded by CP094468_1_797. KEGG R07899; MetaNetX MNXR111482.
- Acetyl-CoA + (4Z,7Z,10Z,13Z,16Z,19Z)-Docosahexaenoyl-CoA <=> CoA + (6Z,9Z,12Z,15Z,18Z,21Z)-3-Oxotetracosahexa-6,9,12,15,18,21-enoyl-CoA in the cytosol. rxn07727 (EC 2.3.1.16, 2.3.1.9), encoded by CP094468_1_797. KEGG R07937; MetaNetX MNXR111520.
- Acetyl-CoA + (4Z,7Z,10Z,13Z,16Z)-Docosapentaenoyl-CoA <=> CoA + (6Z,9Z,12Z,15Z,18Z)-3-Oxotetracosapenta-6,9,12,15,18-enoyl-CoA in the cytosol. rxn07743 (EC 2.3.1.16, 2.3.1.9), encoded by CP094468_1_797. KEGG R07953; MetaNetX MNXR111536.
- CoA + 7-Methyl-3-oxo-6-octenoyl-CoA <=> Acetyl-CoA + 5-Methylhex-4-enoyl-CoA in the cytosol. 7-methyl-3-oxo-6-octenoyl-CoA:acetyl-CoA C-acyltransferase (EC 2.3.1.16, 2.3.1.9), encoded by CP094468_1_797. KEGG R08091; MetaNetX MNXR111670.
- CoA + 5-Methyl-3-oxo-4-hexenoyl-CoA <=> H+ + Acetyl-CoA + Dimethylacryloyl-CoA in the cytosol. 3-methylcrotonyl-CoA:acetyl-CoA C-acyltransferase (EC 2.3.1.16, 2.3.1.9), encoded by CP094468_1_797. KEGG R08095; MetaNetX MNXR111674.
- CoA + 3alpha,7alpha-Dihydroxy-5beta-24-oxocholestanoyl-CoA => Propionyl-CoA + Chenodeoxyglycocholoyl-CoA in the cytosol. acetyl-CoA C-acyltransferase, putative / 3-ketoacyl-CoA thiolase, putative (EC 2.3.1.16, 2.3.1.9), encoded by CP094468_1_797.
- CoA + 3-Oxostearoyl-CoA => H+ + Acetyl-CoA + Palmitoyl-CoA in the cytosol. 3-ketoacyl-CoA thiolase (EC 2.3.1.16, 2.3.1.9), encoded by CP094468_1_797.

Subsystem: isopropanol biosynthesis (engineered)